Ecoli_core_model (mpgerstl/tEFMA): Pentose Phosphate Pathway
Organism: Escherichia coli str. K-12 substr. MG1655
8 reactions and 11 genes.

reaction | equation | compartment | EC | gene rule | PMID
G6PDH2r: glucose 6-phosphate dehydrogenase | D-Glucose-6-phosphate + Nicotinamide-adenine-dinucleotide-phosphate <-> 6-phospho-D-glucono-1-5-lactone + H + Nicotinamide-adenine-dinucleotide-phosphate-reduced | cytoplasm | 1.1.1.363, 1.1.1.49 | zwf | -
PGL: 6-phosphogluconolactonase | 6-phospho-D-glucono-1-5-lactone + H2O -> 6-Phospho-D-gluconate + H | cytoplasm | 3.1.1.31 | pgl | -
GND: phosphogluconate dehydrogenase | 6-Phospho-D-gluconate + Nicotinamide-adenine-dinucleotide-phosphate -> CO2 + Nicotinamide-adenine-dinucleotide-phosphate-reduced + D-Ribulose-5-phosphate | cytoplasm | 1.1.1.351, 1.1.1.44 | gnd | -
RPE: ribulose 5-phosphate 3-epimerase | D-Ribulose-5-phosphate <-> D-Xylulose-5-phosphate | cytoplasm | 5.1.3.1 | rpe or sgcE | -
TKT1: transketolase | alpha-D-Ribose-5-phosphate + D-Xylulose-5-phosphate <-> Glyceraldehyde-3-phosphate + Sedoheptulose-7-phosphate | cytoplasm | 2.2.1.1 | tktA or tktB | -
TALA: transaldolase | Glyceraldehyde-3-phosphate + Sedoheptulose-7-phosphate <-> D-Erythrose-4-phosphate + D-Fructose-6-phosphate | cytoplasm | 2.2.1.2 | talA or talB | -
TKT2: transketolase | D-Erythrose-4-phosphate + D-Xylulose-5-phosphate <-> D-Fructose-6-phosphate + Glyceraldehyde-3-phosphate | cytoplasm | 2.2.1.1 | tktA or tktB | -
RPI: ribose-5-phosphate isomerase | alpha-D-Ribose-5-phosphate <-> D-Ribulose-5-phosphate | cytoplasm | 5.3.1.6 | rpiA or rpiB | -